Drug metabolism in Bifidobacterium longum subsp longum 1 6B
Subsystem of AGORA2 Bifidobacterium longum subsp longum 1 6B, a genome-scale metabolic model of Bifidobacterium longum subsp longum 1 6B, version 2.01. It holds 174 reactions and 3 genes.

1. 1-hydroxy S-ibuprofen beta-glucuronidase
   1-hydroxy S-ibuprofen-glucuronide + H2O → 1-hydroxy S-ibuprofen + D-glucuronate + H+  (cytosol)
   Genes: 1161744.3.1868_56.peg

2. 1-OH-midazolam-glucuronide beta-glucuronidase
   1-OH-midazolam-glucuronide + H2O → 1-OH-midazolam + D-glucuronate  (cytosol)
   Genes: 1161744.3.1868_56.peg

3. 2-hydroxy-atorvastatin-acyl-glucuronide beta-glucuronidase
   2-hydroxy-atorvastatin-acyl-glucuronide + H2O → 2-hydroxy-atorvastatin-acid / ortho-hydroxy-atorvastatin acid + D-glucuronate + H+  (cytosol)
   Genes: 1161744.3.1868_56.peg

4. 2-hydroxy-atorvastatin-lactone-glucuronide beta-glucuronidase
   2-hydroxy-atorvastatin-lactone-glucuronide + H2O → 2-hydroxy-atorvastatin-lactone / ortho-hydroxy-atorvastatin lactone + D-glucuronate  (cytosol)
   Genes: 1161744.3.1868_56.peg

5. 2-hydroxy-S-ibuprofen beta-glucuronidase
   2-hydroxy S-ibuprofen-glucuronide + H2O → 2-hydroxy-S-ibuprofen + D-glucuronate + H+  (cytosol)
   Genes: 1161744.3.1868_56.peg

6. 2-Hydroxy Carbamazepine Glucuronide beta-glucuronidase
   2-Hydroxy Carbamazepine Glucuronide + H2O → 2-Hydroxycarbamazepine + D-glucuronate  (cytosol)
   Genes: 1161744.3.1868_56.peg

7. 2-Hydroxymetronidazole Glucuronide beta-glucuronidase
   2-Hydroxymetronidazole Glucuronide + H2O → 2-Hydroxymetronidazole + D-glucuronate  (cytosol)
   Genes: 1161744.3.1868_56.peg

8. 3-hydroxy S-ibuprofen beta-glucuronidase
   3-hydroxy S-ibuprofen-glucuronide + H2O → 3-hydroxy S-ibuprofen + D-glucuronate + H+  (cytosol)
   Genes: 1161744.3.1868_56.peg

9. 3-Hydroxy Carbamazepine Glucuronide beta-glucuronidase
   3-Hydroxy Carbamazepine Glucuronide + H2O → 3-Hydroxycarbamazepine + D-glucuronate  (cytosol)
   Genes: 1161744.3.1868_56.peg

10. 3-Hydroxydesloratadine Glucuronide beta-glucuronidase
   3-Hydroxydesloratadine Glucuronide + H2O → 3-Hydroxydesloratadine + D-glucuronate  (cytosol)
   Genes: 1161744.3.1868_56.peg

11. 3-Hydroxy N-Desethylamiodarone Glucuronide (3-Hydroxy_MDEA_Glc) (M15) beta-glucuronidase
   3-Hydroxy N-Desethylamiodarone Glucuronide (3-Hydroxy_MDEA_Glc) (M15) + H2O → 3-Hydroxy N-Desethylamiodarone (3-Hydroxy_MDEA) (M8) + D-glucuronate  (cytosol)
   Genes: 1161744.3.1868_56.peg

12. 3-Hydroxymorphinan O-Glucuronide beta-glucuronidase
   3-Hydroxymorphinan O-Glucuronide + H2O → 3-Hydroxymorphinan + D-glucuronate  (cytosol)
   Genes: 1161744.3.1868_56.peg

13. 4-Dehydroxytempol 1-O-Glucuronide beta-glucuronidase
   4-Dehydroxytempol 1-O-Glucuronide + H2O → 4-Dehydroxytempol + D-glucuronate + H+  (cytosol)
   Genes: 1161744.3.1868_56.peg

14. 4-OH-midazolam-glucuronide beta-glucuronidase
   4-OH-midazolam-glucuronide + H2O → 4-OH-midazolam + D-glucuronate  (cytosol)
   Genes: 1161744.3.1868_56.peg

15. 4-Hydroxydiclofenac Glucuronide beta-glucuronidase
   4-Hydroxydiclofenac Glucuronide + H2O → 4-Hydroxydiclofenac + D-glucuronate + H+  (cytosol)
   Genes: 1161744.3.1868_56.peg

16. 4-Hydroxybenzyl Ketoprofen Glucuronide beta-glucuronidase
   4-Hydroxybenzyl Ketoprofen Glucuronide + H2O → 4-Hydroxybenzyl Ketoprofen + D-glucuronate + H+  (cytosol)
   Genes: 1161744.3.1868_56.peg

17. 4-Hydroxy Levamisole Glucuronide beta-glucuronidase
   4-Hydroxy Levamisole Glucuronide + H2O → 4-Hydroxy Levamisole (M1) + D-glucuronate  (cytosol)
   Genes: 1161744.3.1868_56.peg

18. 4-Hydroxymethamphetamine Glucuronide beta-glucuronidase
   4-Hydroxymethamphetamine Glucuronide + H2O → 4-Hydroxymethamphetamine + D-glucuronate + H+  (cytosol)
   Genes: 1161744.3.1868_56.peg

19. 4-Hydroxypropranolol Glucuronide beta-glucuronidase
   4-Hydroxypropranolol Glucuronide + H2O → 4-Hydroxypropanolol + D-glucuronate  (cytosol)
   Genes: 1161744.3.1868_56.peg

20. 4-Hydroxy Triazolam Glucuronide beta-glucuronidase
   4-Hydroxy Triazolam Glucuronide + H2O → 4-Hydroxytriazolam + D-glucuronate  (cytosol)
   Genes: 1161744.3.1868_56.peg

21. 4-Hydroxyvoriconazole Glucuronide beta-glucuronidase
   4-Hydroxyvoriconazole Glucuronide + H2O → 4-Hydroxyvoriconazole + D-glucuronate + H+  (cytosol)
   Genes: 1161744.3.1868_56.peg

22. 5-hydroxy-fluvastatin-glucuronide beta-glucuronidase
   5-hydroxy-fluvastatin-glucuronide + H2O → 5-hydroxy-fluvastatin + D-glucuronate  (cytosol)
   Genes: 1161744.3.1868_56.peg

23. 5-Hydroxy-Sulfapyridine-O-Glucuronide beta-glucuronidase
   5-Hydroxy-Sulfapyridine-O-Glucuronide + H2O → 5-Hydroxy-Sulfapyridine + D-glucuronate + H+  (cytosol)
   Genes: 1161744.3.1868_56.peg

24. 6-beta-OH-gliclazide-glucuronide beta-glucuronidase
   6-beta-OH-gliclazide-glucuronide + H2O → 6-beta-OH-gliclazide + D-glucuronate  (cytosol)
   Genes: 1161744.3.1868_56.peg

25. 6-hydroxy-fluvastatin-glucuronide beta-glucuronidase
   6-hydroxy-fluvastatin-glucuronide + H2O → 6-hydroxy-fluvastatin + D-glucuronate  (cytosol)
   Genes: 1161744.3.1868_56.peg

26. 7-beta-OH-gliclazide beta-glucuronidase
   7-beta-OH-gliclazide-glucuronide + H2O → 7-beta-OH-gliclazide + D-glucuronate  (cytosol)
   Genes: 1161744.3.1868_56.peg

27. 7-hydroxy-Efavirenz Glucuronide beta-glucuronidase
   7-hydroxy-Efavirenz Glucuronide + H2O → 7-hydroxy-Efavirenz + D-glucuronate + H+  (cytosol)
   Genes: 1161744.3.1868_56.peg

28. 8 14-Dihydroxyefavirenz Glucuronide beta-glucuronidase
   8,14-Dihydroxyefavirenz Glucuronide + H2O → 8,14-Dihydroxyefavirenz + D-glucuronate + H+  (cytosol)
   Genes: 1161744.3.1868_56.peg

29. 8-hydroxy-Efavirenz Glucuronide beta-glucuronidase
   8-hydroxy-Efavirenz Glucuronide + H2O → 8-hydroxy-Efavirenz + D-glucuronate + H+  (cytosol)
   Genes: 1161744.3.1868_56.peg

30. Acetaminophen glucuronide beta-glucuronidase
   Acetaminophen glucuronide + H2O → acetaminophen/ paracetamol + D-glucuronate  (cytosol)
   Genes: 1161744.3.1868_56.peg

31. Acetaminophen Glucuronide beta-glucuronidase
   Acetaminophen Glucuronide + H2O → acetaminophen/ paracetamol + D-glucuronate  (cytosol)
   Genes: 1161744.3.1868_56.peg

32. Acetyl 4-Aminobenzoylglycine Glucuronide beta-glucuronidase
   Acetyl 4-Aminobenzoylglycine Glucuronide + H2O → Acetyl 4-Aminobenzoylglycine + D-glucuronate  (cytosol)
   Genes: 1161744.3.1868_56.peg

33. 4-Hydroxyalprazolam Glucuronide beta-glucuronidase
   4-Hydroxyalprazolam Glucuronide + H2O → 4-Hydroxyalprazolam + D-glucuronate  (cytosol)
   Genes: 1161744.3.1868_56.peg

34. Alpha-Hydroxyalprazolam Glucuronide beta-glucuronidase
   Alpha-Hydroxyalprazolam Glucuronide + H2O → Alpha-Hydroxyalprazolam + D-glucuronate  (cytosol)
   Genes: 1161744.3.1868_56.peg

35. Desmethylalfentanil Glucuronide (AM14 Glucuronide) beta-glucuronidase
   Desmethylalfentanil Glucuronide (AM14 Glucuronide) + H2O → Desmethylalfentanil (AM14) + D-glucuronate + H+  (cytosol)
   Genes: 1161744.3.1868_56.peg

36. AM1c-glucuronide (cyclosporine) beta-glucuronidase
   AM1c-glucuronide (cyclosporine) + H2O → AM1c (cyclosporine) + D-glucuronate  (cytosol)
   Genes: 1161744.3.1868_56.peg

37. N-(4-Hydroxyphenyl)Propanamide Glucuronide (AM5 Glucuronide) beta-glucuronidase
   N-(4-Hydroxyphenyl)Propanamide Glucuronide (AM5 Glucuronide) + H2O → N-(4-Hydroxyphenyl)Propanamide (AM5) + D-glucuronate + H+  (cytosol)
   Genes: 1161744.3.1868_56.peg

38. Desmethylnoralfentanil Glucuronide (AM6 Glucuronide) beta-glucuronidase
   Desmethylnoralfentanil Glucuronide (AM6 Glucuronide) + H2O → Desmethylnoralfentanil (AM6) + D-glucuronate + H+  (cytosol)
   Genes: 1161744.3.1868_56.peg

39. Carboxylamiodarone Glucuronide (M19) beta-glucuronidase
   Carboxylamiodarone Glucuronide (M19) + H2O → Carboxylamiodarone (M12) + D-glucuronate + H+  (cytosol)
   Genes: 1161744.3.1868_56.peg

40. Amiodarone Glucuronide (M16) beta-glucuronidase
   Amiodarone Glucuronide (M16) + H2O → Amiodarone + D-glucuronate + H+  (cytosol)
   Genes: 1161744.3.1868_56.peg

41. Amantadine M6 Glucuronide beta-glucuronidase
   Amantadine M6 Glucuronide + H2O → Oxidation Product Of M3 M6 + D-glucuronate  (cytosol)
   Genes: 1161744.3.1868_56.peg

42. 4-Aminobenzoylglycine Glucuronide beta-glucuronidase
   4-Aminobenzoylglycine Glucuronide + H2O → 4-Aminobenzoylglycine + D-glucuronate  (cytosol)
   Genes: 1161744.3.1868_56.peg

43. atorvastatin-acyl-glucuronide / G2 beta-glucuronidase
   atorvastatin-acyl-glucuronide / G2 → atorvastatin-lactone + D-glucuronate  (cytosol)
   Genes: 1161744.3.1868_56.peg

44. atorvastatin-ether-glucuronide -G1 beta-glucuronidase
   atorvastatin-ether-glucuronide -G1 + 2 H2O → atorvastatin-acid + 2 D-glucuronate  (cytosol)
   Genes: 1161744.3.1868_56.peg

45. atorvastatin-lactone-ether-glucuronide / G3 beta-glucuronidase
   atorvastatin-lactone-ether-glucuronide / G3 + H2O → atorvastatin-lactone + D-glucuronate  (cytosol)
   Genes: 1161744.3.1868_56.peg

46. Bis-(P-Hydroxy-Phenyl)-Pyridyl-2-Methane Glucuronide beta-glucuronidase
   Bis-(P-Hydroxy-Phenyl)-Pyridyl-2-Methane Glucuronide + H2O → (Bis-(P-Hydroxyphenyl)-Pyridyl-2-Methane + D-glucuronate + H+  (cytosol)
   Genes: 1161744.3.1868_56.peg

47. BILR M10 beta-glucuronidase
   BILR M10 + H2O → BILR 355 + D-glucuronate + H+  (cytosol)
   Genes: 1161744.3.1868_56.peg

48. BILR M12 beta-glucuronidase
   BILR M12 + H2O → BILR M7 + D-glucuronate + H+  (cytosol)
   Genes: 1161744.3.1868_56.peg

49. BILR M15 beta-glucuronidase
   BILR M15 + H2O → BILR M14 + D-glucuronate + H+  (cytosol)
   Genes: 1161744.3.1868_56.peg

50. BILR M16 beta-glucuronidase
   BILR M16 + H2O → BILR 355 + D-glucuronate + H+  (cytosol)
   Genes: 1161744.3.1868_56.peg

51. Bosentan Glucuronide beta-glucuronidase
   Bosentan Glucuronide + H2O → Bosentan + D-glucuronate + H+  (cytosol)
   Genes: 1161744.3.1868_56.peg

52. Benzoic Acid Glucuronide beta-glucuronidase
   Benzoic Acid Glucuronide + H2O → benzoate + D-glucuronate + H+  (cytosol)
   Genes: 1161744.3.1868_56.peg

53. S-carboxy ibuprofen beta-glucuronidase
   S-carboxy ibuprofen glucuronide + H2O → S-carboxy ibuprofen + D-glucuronate + H+  (cytosol)
   Genes: 1161744.3.1868_56.peg

54. Carbamazepine Glucuronide beta-glucuronidase
   Carbamazepine Glucuronide + H2O → Carbamazepine + D-glucuronate  (cytosol)
   Genes: 1161744.3.1868_56.peg

55. CD6168 Glucuronide beta-glucuronidase
   CD6168 Glucuronide + H2O → CD6168 + D-glucuronate + 2 H+  (cytosol)
   Genes: 1161744.3.1868_56.peg

56. Chloramphenicol 3-Glucuronide beta-glucuronidase
   Chloramphenicol 3-Glucuronide + H2O → Chloramphenicol + D-glucuronate  (cytosol)
   Genes: 1161744.3.1868_56.peg

57. Chloramphenicol Microbiota nitroreduction
   Chloramphenicol + H+ + NADPH ⇌ H2O + NADP+ + Nitrosochloramphenicol  (cytosol)
   Genes: 1161744.3.893.peg

58. Carboxycelecoxib Glucuronide beta-glucuronidase
   Carboxycelecoxib Glucuronide + H2O → Carboxycelecoxib + D-glucuronate + H+  (cytosol)
   Genes: 1161744.3.1868_56.peg

59. Celecoxib Glucuronide beta-glucuronidase
   Celecoxib Glucuronide + H2O → Celecoxib + D-glucuronate  (cytosol)
   Genes: 1161744.3.1868_56.peg

60. Clopidogrel Acyl-Beta-D-Glucuronide beta-glucuronidase
   Clopidogrel Acyl-Beta-D-Glucuronide + H2O → Clopidogrel Carboxylic Acid + D-glucuronate  (cytosol)
   Genes: 1161744.3.1868_56.peg

61. cerivastatin-M1-glucuronide beta-glucuronidase
   cerivastatin-M1-glucuronide + H2O → cerivastatin-M1 + D-glucuronate  (cytosol)
   Genes: 1161744.3.1868_56.peg

62. cerivastatin-M23-glucuronide beta-glucuronidase
   cerivastatin-M23-glucuronide + H2O → cerivastatin-M23 + D-glucuronate  (cytosol)
   Genes: 1161744.3.1868_56.peg

63. Clonazepam Microbiota nitroreduction
   Clonazepam + 3 H+ + 3 NADPH ⇌ 7-Aminoclonazepam + 2 H2O + 3 NADP+  (cytosol)
   Genes: 1161744.3.893.peg

64. Deaminated Amiodarone Glucuronide (M14) beta-glucuronidase
   Deaminated Amiodarone Glucuronide (M14) + H2O → Deaminated Amiodarone (M5) + D-glucuronate  (cytosol)
   Genes: 1161744.3.1868_56.peg

65. Diclofenac Acyl Glucuronide beta-glucuronidase
   Diclofenac Acyl Glucuronide + H2O → Diclofenac + D-glucuronate + H+  (cytosol)
   Genes: 1161744.3.1868_56.peg

66. Di-N-Desethylamiodarone Glucuronide Conjugate (DDEA_Glc) beta-glucuronidase
   Di-N-Desethylamiodarone Glucuronide Conjugate (DDEA_Glc) + H2O → Di-N-Desethylamiodarone (DDEA) + D-glucuronate  (cytosol)
   Genes: 1161744.3.1868_56.peg

67. Desmethylastemozole Glucuronide beta-glucuronidase
   Desmethylastemozole Glucuronide + H2O → Desmethylastemizole + D-glucuronate  (cytosol)
   Genes: 1161744.3.1868_56.peg

68. Digoxin 16-Glucuronide beta-glucuronidase
   Digoxin 16-Glucuronide + H2O → Digoxin + D-glucuronate + H+  (cytosol)
   Genes: 1161744.3.1868_56.peg

69. Deleobuvir Glucuronide beta-glucuronidase
   Deleobuvir Glucuronide + H2O → Deleobuvir + D-glucuronate + 2 H+  (cytosol)
   Genes: 1161744.3.1868_56.peg

70. Donepezil Metabolite M11 beta-glucuronidase
   Donepezil Metabolite M11 + H2O → 6-O-Desmethyldonepezil + D-glucuronate  (cytosol)
   Genes: 1161744.3.1868_56.peg

71. Donepezil Metabolite M12 beta-glucuronidase
   Donepezil Metabolite M12 + H2O → 5-O-Desmethyl Donepezil + D-glucuronate  (cytosol)
   Genes: 1161744.3.1868_56.peg

72. Donepezil Metabolite M13 beta-glucuronidase
   Donepezil Metabolite M13 + H2O → Donepezil Metabolite M9 + D-glucuronate  (cytosol)
   Genes: 1161744.3.1868_56.peg

73. Donepezil Metabolite M14 beta-glucuronidase
   Donepezil Metabolite M14 + H2O → Donepezil Metabolite M9 + D-glucuronate  (cytosol)
   Genes: 1161744.3.1868_56.peg

74. Etravarine Dihydroxylated Glucuronide beta-glucuronidase
   Etravarine Dihydroxylated Glucuronide + H2O → Etravarine Dihydroxylated (M4, M5, M6) + D-glucuronate + H+  (cytosol)
   Genes: 1161744.3.1868_56.peg

75. Dihydroxyvoriconazole Glucuronide beta-glucuronidase
   Dihydroxyvoriconazole Glucuronide + H2O → Dihydroxyvoriconazole + D-glucuronate + H+  (cytosol)
   Genes: 1161744.3.1868_56.peg

76. Dextrorphan O-Glucuronide beta-glucuronidase
   Dextrorphan O-Glucuronide + H2O → Dextrorphan + D-glucuronate + H+  (cytosol)
   Genes: 1161744.3.1868_56.peg

77. Efavirenz Glucuronide beta-glucuronidase
   Efavirenz Glucuronide + H2O → Efavirenz + D-glucuronate + H+  (cytosol)
   Genes: 1161744.3.1868_56.peg

78. Eltrombopag Glucuronide (M2) beta-glucuronidase
   Eltrombopag Glucuronide (M2) + H2O → Eltrombopag + D-glucuronate + H+  (cytosol)
   Genes: 1161744.3.1868_56.peg

79. Eltrombopag M4 (Glucuronide Conjugate) beta-glucuronidase
   Eltrombopag M4 (Glucuronide Conjugate) + H2O → D-glucuronate + H+ + Sb_Y (Intermediate Of M4)  (cytosol)
   Genes: 1161744.3.1868_56.peg

80. Estradiol-17-glucuronide beta-glucuronidase
   17beta-estradiol 3-glucosiduronic acid + H2O → Estradiol c + D-glucuronate + H+  (cytosol)
   Genes: 1161744.3.1868_56.peg

81. Estriol-16-glucuronide beta-glucuronidase
   16-Glucuronide-estriol + H2O → Estriol c + D-glucuronate + H+  (cytosol)
   Genes: 1161744.3.1868_56.peg

82. Estrone-3-glucuronide beta-glucuronidase
   estrone 3-glucosiduronic acid + H2O → Estrone cytosol + D-glucuronate + H+  (cytosol)
   Genes: 1161744.3.1868_56.peg

83. Ezetimibe Glucuronide beta-glucuronidase
   Ezetimibe Glucuronide + H2O → Ezetimibe + D-glucuronate  (cytosol)
   Genes: 1161744.3.1868_56.peg

84. Cytosine Deaminase (5-Fluorocytosine)
   5-Fluorocytosine + H2O + H+ → 5-Fluorouracil + Ammonium  (cytosol)
   Genes: 1161744.3.930.peg

85. fluvstatin-glucuronide beta-glucuronidase
   fluvstatin-glucuronide + H2O → fluvastatin + D-glucuronate  (cytosol)
   Genes: 1161744.3.1868_56.peg

86. des-isopropyl-dihydro-fluvastatin-tetranor-glucuronide beta-glucuronidase
   des-isopropyl-dihydro-fluvastatin-tetranor-glucuronide + H2O → des-isopropyl-dihydro-fluvastatin-tetranor + D-glucuronate  (cytosol)
   Genes: 1161744.3.1868_56.peg

87. Galantamine Glucuronide beta-glucuronidase
   Galantamine Glucuronide + H2O → D-glucuronate + Galantamine  (cytosol)
   Genes: 1161744.3.1868_56.peg

88. Gemfibrozil 1-O-Beta-Glucuronide beta-glucuronidase
   Gemfibrozil 1-O-Beta-Glucuronide + H2O → D-glucuronate + Gemfibrozil + H+  (cytosol)
   Genes: 1161744.3.1868_56.peg

89. M3 Glucuronide beta-glucuronidase
   M3 Glucuronide + H2O → D-glucuronate + Gemfibrozil M3 (Benzoic Acid Metabolite) + H+  (cytosol)
   Genes: 1161744.3.1868_56.peg

90. M2 Glucuronide beta-glucuronidase
   M2 Glucuronide + H2O → D-glucuronate + Gemfibrozil M2 (Benzyl Alcohol Metabolite) + H+  (cytosol)
   Genes: 1161744.3.1868_56.peg

91. M1 Glucuronide beta-glucuronidase
   M1 Glucuronide + H2O → D-glucuronate + Gemfibrozil M1 (4-Ring Hydroxylated Metabolite) + H+  (cytosol)
   Genes: 1161744.3.1868_56.peg

92. glucuronide-thiomethyl-acetaminophen conjugate beta-glucuronidase
   glucuronide-thiomethyl-acetaminophen conjugate + H2O → D-glucuronate + thiomethyl-conjugate-acetaminophen  (cytosol)
   Genes: 1161744.3.1868_56.peg

93. Hesperetin 3 7-Diglucuronide beta-glucuronidase
   H2O + Hesperetin 3,7-Diglucuronide → D-glucuronate + Hesperetin 7-O-Glucuronide (Aglycone Of Hesperidin)  (cytosol)
   Genes: 1161744.3.1868_56.peg

94. Hesperetin 7-O-Glucuronide (Aglycone Of Hesperidin) beta-glucuronidase
   H2O + Hesperetin 7-O-Glucuronide (Aglycone Of Hesperidin) → D-glucuronate + Hesperetin  (cytosol)
   Genes: 1161744.3.1868_56.peg

95. Hesperetin 3 7-Diglucuronide beta-glucuronidase
   H2O + Hesperetin 3,7-Diglucuronide → D-glucuronate + Hesperetin 3-O-Glucuronide (Aglycone Of Hesperidin)  (cytosol)
   Genes: 1161744.3.1868_56.peg

96. Hesperetin 3-O-Glucuronide (Aglycone Of Hesperidin) beta-glucuronidase
   H2O + Hesperetin 3-O-Glucuronide (Aglycone Of Hesperidin) → D-glucuronate + Hesperetin  (cytosol)
   Genes: 1161744.3.1868_56.peg

97. Hesperetin 3-O-Glucuronide 7-Sulfate beta-glucuronidase
   H2O + Hesperetin 3-O-Glucuronide 7-Sulfate → D-glucuronate + H+ + Hesperetin 7-O-Sulfate  (cytosol)
   Genes: 1161744.3.1868_56.peg

98. Hesperetin 7-O-Glucuronide 3-Sulfate beta-glucuronidase
   H2O + Hesperetin 7-O-Glucuronide 3-Sulfate → D-glucuronate + H+ + Hesperetin 3-O-Sulfate  (cytosol)
   Genes: 1161744.3.1868_56.peg

99. ibuprofen acyl glucuronide beta-glucuronidase
   H2O + ibuprofen acyl glucuronide → D-glucuronate + H+ + ibuprofen-S  (cytosol)
   Genes: 1161744.3.1868_56.peg

100. Indomethacin Glucuronide beta-glucuronidase
   H2O + Indomethacin Glucuronide → D-glucuronate + H+ + Indomethacin  (cytosol)
   Genes: 1161744.3.1868_56.peg

101. Indanyl Glucuronide M1 beta-glucuronidase
   H2O + Indanyl Glucuronide M1 → D-glucuronate + H+ + Indinavir  (cytosol)
   Genes: 1161744.3.1868_56.peg

102. Isosorbide 5-Mononitrate 2-Beta-D-Glucuronide beta-glucuronidase
   H2O + Isosorbide 5-Mononitrate 2-Beta-D-Glucuronide → D-glucuronate + Isosorbide 5-Mononitrate  (cytosol)
   Genes: 1161744.3.1868_56.peg

103. Ketoprofen Glucuronide beta-glucuronidase
   H2O + Ketoprofen Glucuronide → D-glucuronate + H+ + Ketoprofen (2-(3-Benzoylphenyl)Propionic Acid)  (cytosol)
   Genes: 1161744.3.1868_56.peg

104. Losartan-N1-glucuronide beta-glucuronidase
   H2O + Losartan-N1-glucuronide → D-glucuronate + H+ + Losartan  (cytosol)
   Genes: 1161744.3.1868_56.peg

105. Losartan-M4 (glucuronide derivative) beta-glucuronidase
   H2O + Losartan-M4 (glucuronide derivative) → D-glucuronate + H+ + Losartan-E3174/ losartan-M6  (cytosol)
   Genes: 1161744.3.1868_56.peg

106. Losartan-N2-glucuronide / Losartan-M7 beta-glucuronidase
   H2O + Losartan-N2-glucuronide / Losartan-M7 → D-glucuronate + H+ + Losartan  (cytosol)
   Genes: 1161744.3.1868_56.peg

107. Midazolam-glucuronide beta-glucuronidase
   H2O + Midazolam-Glucuronide → D-glucuronate + H+ + Midazolam  (cytosol)
   Genes: 1161744.3.1868_56.peg

108. Midazolam Glucuronide beta-glucuronidase
   H2O + Midazolam Glucuronide → D-glucuronate + Midazolam  (cytosol)
   Genes: 1161744.3.1868_56.peg

109. Misonidazole Glucuronide beta-glucuronidase
   H2O + Misonidazole Glucuronide → D-glucuronate + Misonidazole  (cytosol)
   Genes: 1161744.3.1868_56.peg

110. Morphine 3-Glucuronide beta-glucuronidase
   H2O + Morphine 3-Glucuronide → D-glucuronate + H+ + Morphine  (cytosol)
   Genes: 1161744.3.1868_56.peg

111. Morphine 6-Glucuronide beta-glucuronidase
   H2O + Morphine 6-Glucuronide → D-glucuronate + H+ + Morphine  (cytosol)
   Genes: 1161744.3.1868_56.peg

112. Metronidazole Beta-D-Glucuronide beta-glucuronidase
   H2O + Metronidazole Beta-D-Glucuronide → D-glucuronate + Metronidazole  (cytosol)
   Genes: 1161744.3.1868_56.peg

113. Nisoldipine (M5) Glucuronide beta-glucuronidase
   H2O + Nisoldipine (M5) Glucuronide → D-glucuronate + H+ + Nisoldipine (M5)  (cytosol)
   Genes: 1161744.3.1868_56.peg

114. Norverapamil Glucuronide beta-glucuronidase
   H2O + H+ + Norverapamil Glucuronide → D-glucuronate + Norverapamil  (cytosol)
   Genes: 1161744.3.1868_56.peg

115. Nitrazepam Microbiota nitroreduction
   3 H+ + 3 NADPH + Nitrazepam, Benzalin, Neozepam ⇌ 7-Amino Nitrozepam + 2 H2O + 3 NADP+  (cytosol)
   Genes: 1161744.3.893.peg

116. N-Hydroxylated Phenacetin Glucuronide beta-glucuronidase
   N-Hydroxylated Phenacetin Glucuronide + H2O → N-Hydroxylated Phenacetin + D-glucuronate  (cytosol)
   Genes: 1161744.3.1868_56.peg

117. O-Desmethylepigalantamine Glucuronide beta-glucuronidase
   H2O + O-Desmethylepigalantamine Glucuronide → D-glucuronate + O-Desmethylepigalantamine  (cytosol)
   Genes: 1161744.3.1868_56.peg

118. O-Desmethylgalantamine Glucuronide beta-glucuronidase
   H2O + O-Desmethylgalantamine Glucuronide → D-glucuronate + O-Desmethylgalantamine  (cytosol)
   Genes: 1161744.3.1868_56.peg

119. Etravarine Monohydroxylated Glucuronide (M7) beta-glucuronidase
   H2O + Etravarine Monohydroxylated Glucuronide (M7) → D-glucuronate + H+ + Etravarine Monohydroxylated (M1, M2, M3)  (cytosol)
   Genes: 1161744.3.1868_56.peg

120. Phenobarbital O-Glucuronide beta-glucuronidase
   H2O + Phenobarbital O-Glucuronide → D-glucuronate + P-Hydroxyphenobarbital  (cytosol)
   Genes: 1161744.3.1868_56.peg

121. 3-(3-Hydroxyphenyl)Propionate Glucuronide beta-glucuronidase
   H2O + 3-(3-Hydroxyphenyl)Propionate Glucuronide → D-glucuronate + p-hydroxyphenylpropionic acid  (cytosol)
   Genes: 1161744.3.1868_56.peg

122. Phenacetin Glucuronide beta-glucuronidase
   H2O + Phenacetin Glucuronide → N-Hydroxylated Phenacetin + D-glucuronate  (cytosol)
   Genes: 1161744.3.1868_56.peg

123. Probenecid Acyl Beta-D-Glucuronide beta-glucuronidase
   H2O + Probenecid Acyl Beta-D-Glucuronide → D-glucuronate + H+ + Probenecid  (cytosol)
   Genes: 1161744.3.1868_56.peg

124. Prontosil Glucuronide beta-glucuronidase
   H2O + Prontosil Glucuronide → D-glucuronate + Prontosil  (cytosol)
   Genes: 1161744.3.1868_56.peg

125. Propranolol Glucuronide beta-glucuronidase
   H2O + Propranolol Glucuronide → D-glucuronate + Propranolol  (cytosol)
   Genes: 1161744.3.1868_56.peg

126. Paroxetine Mii Glucuronide beta-glucuronidase
   H2O + Paroxetine Mii Glucuronide → D-glucuronate + H+ + Paroxetine Mii  (cytosol)
   Genes: 1161744.3.1868_56.peg

127. Paroxetine Mi Glucuronide beta-glucuronidase
   H2O + Paroxetine Mi Glucuronide → D-glucuronate + H+ + Paroxetine Mi  (cytosol)
   Genes: 1161744.3.1868_56.peg

128. pitavastatin-glucuronide beta-glucuronidase
   2 H2O + pitavastatin-glucuronide → 2 D-glucuronate + 2 H+ + pitavastatin  (cytosol)
   Genes: 1161744.3.1868_56.peg

129. pravastatin glucuronide beta-glucuronidase
   H2O + pravastatin glucuronide → D-glucuronate + pravastatin  (cytosol)
   Genes: 1161744.3.1868_56.peg

130. Lactam N-Glucuronide Of R406 beta-glucuronidase
   H2O + Lactam N-Glucuronide Of R406 → D-glucuronate + H+ + R406  (cytosol)
   Genes: 1161744.3.1868_56.peg

131. Glucuronide R529 beta-glucuronidase
   H2O + Glucuronide R529 → D-glucuronate + H+ + R529  (cytosol)
   Genes: 1161744.3.1868_56.peg

132. Regorafenib-glucuronide beta-glucuronidase
   H2O + regorafenib-N-ß-glucuronide → D-glucuronate + H+ + Regorafenib  (cytosol)
   Genes: 1161744.3.1868_56.peg

133. Repaglinide Acyl-Beta-D-Glucuronide beta-glucuronidase
   H2O + Repaglinide Acyl-Beta-D-Glucuronide → D-glucuronate + H+ + Repaglinide  (cytosol)
   Genes: 1161744.3.1868_56.peg

134. SKF 104557 Carbamyl Glucuronide beta-glucuronidase
   H2O + SKF 104557 Carbamyl Glucuronide → CO2 + D-glucuronate + H+ + SKF 104557 (N-Despropyl Ropinirole)  (cytosol)
   Genes: 1161744.3.1868_56.peg

135. SKF 96990 Glucuronide beta-glucuronidase
   H2O + SKF 96990 Glucuronide → D-glucuronate + SKF 96990  (cytosol)
   Genes: 1161744.3.1868_56.peg

136. SKF 89124 Glucuronide beta-glucuronidase
   H2O + SKF 89124 Glucuronide → D-glucuronate + Hydroxy Ropinirole  (cytosol)
   Genes: 1161744.3.1868_56.peg

137. rosuvastatin-glucuronide beta-glucuronidase
   2 H2O + rosuvastatin-glucuronide → 2 D-glucuronate + 2 H+ + rosuvastatin  (cytosol)
   Genes: 1161744.3.1868_56.peg

138. R-6-Hydroxywarfarin Glucuronate beta-glucuronidase
   R-6-Hydroxywarfarin Glucuronate + H2O → R-6-Hydroxywarfarin + D-glucuronate + 2 H+  (cytosol)
   Genes: 1161744.3.1868_56.peg

139. R-7-Hydroxy Warfarin Glucuronate beta-glucuronidase
   R-7-Hydroxy Warfarin Glucuronate + H2O → R-7-Hydroxywarfarin + D-glucuronate + 2 H+  (cytosol)
   Genes: 1161744.3.1868_56.peg

140. R-8-Hydroxywarfarin Glucuronate beta-glucuronidase
   R-8-Hydroxywarfarin Glucuronate + H2O → R-8-Hydroxywarfarin + D-glucuronate + 2 H+  (cytosol)
   Genes: 1161744.3.1868_56.peg

141. SCH 488128 beta-glucuronidase
   H2O + SCH 488128 → Ezetimibe + D-glucuronate  (cytosol)
   Genes: 1161744.3.1868_56.peg

142. SCH 57871 Glucuronide beta-glucuronidase
   H2O + SCH 57871 Glucuronide → D-glucuronate + SCH 57871  (cytosol)
   Genes: 1161744.3.1868_56.peg

143. Nw 1689 Acyl Glucuronide beta-glucuronidase
   H2O + Nw 1689 Acyl Glucuronide → D-glucuronate + H+ + Nw 1689 (N-Dealkylated Safinamide)  (cytosol)
   Genes: 1161744.3.1868_56.peg

144. Sulfathiazole Glucuronide beta-glucuronidase
   H2O + Sulfathiazole Glucuronide → D-glucuronate + Sulfathiazole  (cytosol)
   Genes: 1161744.3.1868_56.peg

145. simvastatin-acyl-glucuronide beta-glucuronidase
   H2O + simvastatin-acyl-glucuronide → D-glucuronate + H+ + simvastatin dihydroxy acid form  (cytosol)
   Genes: 1161744.3.1868_56.peg

146. 2-Sulfamoylacetylphenol Glucuronide beta-glucuronidase
   H2O + 2-Sulfamoylacetylphenol Glucuronide → D-glucuronate + H+ + 2-Sulfamoylacetylphenol  (cytosol)
   Genes: 1161744.3.1868_56.peg

147. SN38 glucuronide beta-glucuronidase
   H2O + SN38 glucuronide → D-glucuronate + H+ + SN-38  (cytosol)
   Genes: 1161744.3.1868_56.peg

148. Sulfinpyrazone Glucuronide beta-glucuronidase
   H2O + Sulfinpyrazone Glucuronide → D-glucuronate + Sulfinpyrazone  (cytosol)
   Genes: 1161744.3.1868_56.peg

149. Sulfinpyrazone Sulfone Glucuronide beta-glucuronidase
   H2O + Sulfinpyrazone Sulfone Glucuronide → D-glucuronate + Sulfinpyrazone Sulfone  (cytosol)
   Genes: 1161744.3.1868_56.peg

150. Sitagliptin M3 (Ether Glucuronide Conjugate Of A Hydroxylated Derivative) beta-glucuronidase
   H2O + Sitagliptin M3 (Ether Glucuronide Conjugate Of A Hydroxylated Derivative) → D-glucuronate + Sitagliptin  (cytosol)
   Genes: 1161744.3.1868_56.peg

151. Sitagliptin M4 (N-Carbomyl Glucuronide Conjugate) beta-glucuronidase
   H2O + H+ + Sitagliptin M4 (N-Carbomyl Glucuronide Conjugate) → CO2 + D-glucuronate + Sitagliptin  (cytosol)
   Genes: 1161744.3.1868_56.peg

152. S-4-Hydroxywarfarin Glucuronate beta-glucuronidase
   S-4-Hydroxywarfarin Glucuronate + H2O → S-4-Hydroxywarfarin + D-glucuronate + 2 H+  (cytosol)
   Genes: 1161744.3.1868_56.peg

153. S-6-Hydroxywarfarin Glucuronate beta-glucuronidase
   S-6-Hydroxywarfarin Glucuronate + H2O → S-6-Hydroxywarfarin + D-glucuronate + 2 H+  (cytosol)
   Genes: 1161744.3.1868_56.peg

154. N-(2-Methyl-3-Chlorophenyl)-Anthranilic Acid beta-glucuronidase
   H2O + N-(2-Methyl-3-Chlorophenyl)-Anthranilic Acid → D-glucuronate + H+ + Tolfenamic Acid  (cytosol)
   Genes: 1161744.3.1868_56.peg

155. Troglitazone Glucuronide beta-glucuronidase
   H2O + Troglitazone Glucuronide → D-glucuronate + Troglitazone  (cytosol)
   Genes: 1161744.3.1868_56.peg

156. N-(2-Hydroxymethyl-3-Chlorophenyl)-Anthranilic Acid beta-glucuronidase
   H2O + N-(2-Hydroxymethyl-3-Chlorophenyl)-Anthranilic Acid → D-glucuronate + H+ + Tolfenamic Acid 2  (cytosol)
   Genes: 1161744.3.1868_56.peg

157. N-(2-Hydroxymethyl-3-Chloro-4-Hydroxyphenyl)-Anthranilic Acid beta-glucuronidase
   H2O + N-(2-Hydroxymethyl-3-Chloro-4-Hydroxyphenyl)-Anthranilic Acid → D-glucuronate + H+ + Tolfenamic Acid 2A  (cytosol)
   Genes: 1161744.3.1868_56.peg

158. N-(2-Formyl-3-Chlorophenyl) Anthranilic Acid beta-glucuronidase
   H2O + N-(2-Formyl-3-Chlorophenyl) Anthranilic Acid → D-glucuronate + H+ + Tolfenamic Acid 3  (cytosol)
   Genes: 1161744.3.1868_56.peg

159. Tolfenamic Acid M4A beta-glucuronidase
   H2O + Tolfenamic Acid M4A → D-glucuronate + H+ + Tolfenamic Acid 1A  (cytosol)
   Genes: 1161744.3.1868_56.peg

160. N-(2-Methyl-3- Chloro-4-Hydroxyphenyl)-Anthranilic Acid beta-glucuronidase
   H2O + N-(2-Methyl-3- Chloro-4-Hydroxyphenyl)-Anthranilic Acid → D-glucuronate + H+ + Tolfenamic Acid 1A  (cytosol)
   Genes: 1161744.3.1868_56.peg

161. Tolfenamic Acid M5A beta-glucuronidase
   H2O + Tolfenamic Acid M5A → D-glucuronate + Tolfenamic Acid 1B  (cytosol)
   Genes: 1161744.3.1868_56.peg

162. Tolfenamic Acid M5B beta-glucuronidase
   H2O + Tolfenamic Acid M5B → D-glucuronate + N-(2-Methyl-3-Chloro-5-Hydroxyphenyl)-Anthranilic Acid  (cytosol)
   Genes: 1161744.3.1868_56.peg

163. N-(2-Methyl-3-Chloro-5-Hydroxyphenyl)-Anthranilic Acid beta-glucuronidase
   H2O + N-(2-Methyl-3-Chloro-5-Hydroxyphenyl)-Anthranilic Acid → D-glucuronate + H+ + Tolfenamic Acid 1B  (cytosol)
   Genes: 1161744.3.1868_56.peg

164. N-(2-Carboxy-3-Chlorophenyl)-Anthranilic Acid beta-glucuronidase
   H2O + N-(2-Carboxy-3-Chlorophenyl)-Anthranilic Acid → D-glucuronate + H+ + Tolfenamic Acid 4  (cytosol)
   Genes: 1161744.3.1868_56.peg

165. N-(2-Methyl-3-Chloro-4-Metoxyphenyl)-Anthranilic Acid beta-glucuronidase
   H2O + N-(2-Methyl-3-Chloro-4-Metoxyphenyl)-Anthranilic Acid → D-glucuronate + H+ + Tolfenamic Acid 1X  (cytosol)
   Genes: 1161744.3.1868_56.peg

166. Telmisartan Glucuronide beta-glucuronidase
   H2O + Telmisartan Glucuronide → D-glucuronate + H+ + Telmisartan  (cytosol)
   Genes: 1161744.3.1868_56.peg

167. Tolcapone N-Acetyl Amino Glucuronide beta-glucuronidase
   H2O + Tolcapone N-Acetyl Amino Glucuronide → D-glucuronate + Tolcapone N-Acetyl Amino Metabolite  (cytosol)
   Genes: 1161744.3.1868_56.peg

168. Tolcapone Amine Glucuronide beta-glucuronidase
   H2O + Tolcapone Amine Glucuronide → D-glucuronate + Tolcapone Amine Derivative  (cytosol)
   Genes: 1161744.3.1868_56.peg

169. Tolcapone 3-Beta-D-Glucuronide beta-glucuronidase
   H2O + Tolcapone 3-Beta-D-Glucuronide → D-glucuronate + Tolcapone  (cytosol)
   Genes: 1161744.3.1868_56.peg

170. Tempol 1-O-Glucuronide And 4-O-Glucoside beta-glucuronidase
   H2O + Tempol 1-O-Glucuronide And 4-O-Glucoside → D-glucuronate + H+ + Tempol 4-O-Glucoside  (cytosol)
   Genes: 1161744.3.1868_56.peg

171. Tempol 4-O-Glucuronide beta-glucuronidase
   H2O + Tempol 4-O-Glucuronide → D-glucuronate + H+ + Tempol Hydroxylamine  (cytosol)
   Genes: 1161744.3.1868_56.peg

172. thiomethyl-sulphoxide-acetaminophen-glucuronide beta-glucuronidase
   H2O + thiomethyl-sulphoxide-acetaminophen-glucuronide → D-glucuronate + thiomethyl-sulphoxide-conjugate-acetaminophen  (cytosol)
   Genes: 1161744.3.1868_56.peg

173. Eltrombopag M3 (Glucuronide Conjugate) beta-glucuronidase
   2 S-Adenosyl-L-homocysteine + Eltrombopag M3 (Glucuronide Conjugate) + 4 H+ + 2 NADH → 2 S-Adenosyl-L-methionine + D-glucuronate + 2 NAD+ + Sb-611855 (Intermediate Of M3)  (cytosol)
   Genes: 1161744.3.1868_56.peg

174. glucuronide-conjugate of 3-methoxy-acetaminophen beta-glucuronidase
   S-Adenosyl-L-methionine + glucuronide-conjugate of 3-methoxy-acetaminophen + H2O → 3-methoxy-acetaminophen + S-Adenosyl-L-homocysteine + D-glucuronate + H+  (cytosol)
   Genes: 1161744.3.1868_56.peg